AGORA2 Streptococcus pneumoniae GA58581: Purine synthesis
Organism: Streptococcus pneumoniae GA58581
11 reactions and 9 genes.

- N6-(1,2-Dicarboxyethyl)-AMP <=> AMP + Fumarate in the cytosol. adenylsuccinate lyase (EC 4.3.2.2), encoded by CN59_RS03460.
- (S)-2-[5-Amino-1-(5-phospho-D-ribosyl)imidazole-4-carboxamido]succinate <=> 5-Amino-1-(5-Phospho-D-ribosyl)imidazole-4-carboxamide + Fumarate in the cytosol. adenylosuccinate lyase (EC 4.3.2.2), encoded by CN59_RS03460.
- 10-Formyltetrahydrofolate + 5-Amino-1-(5-Phospho-D-ribosyl)imidazole-4-carboxamide <=> 5-Formamido-1-(5-phospho-D-ribosyl)imidazole-4-carboxamide + 5,6,7,8-Tetrahydrofolate in the cytosol. Phosphoribosylaminoimidazolecarboxamide Formyltransferase (EC 2.1.2.3), encoded by 1105118.3.39_12.peg.
- H2O + IMP <=> 5-Formamido-1-(5-phospho-D-ribosyl)imidazole-4-carboxamide in the cytosol. IMP Cyclohydrolase (EC 2.1.2.3, 3.5.4.10), encoded by 1105118.3.39_12.peg.
- L-glutamine + H2O + 5-Phospho-alpha-D-ribose 1-diphosphate => L-glutamate + Diphosphate + 5-Phospho-beta-D-ribosylamine in the cytosol. Glutamine Phosphoribosyldiphosphate Amidotransferase (EC 2.4.2.14), encoded by 1105118.3.35.peg.
- ATP + Glycine + 5-Phospho-beta-D-ribosylamine => ADP + N1-(5-Phospho-D-ribosyl)glycinamide + H+ + phosphate in the cytosol. phosphoribosylglycinamide synthetase (EC 6.3.4.13), encoded by 1105118.3.40.peg.
- 10-Formyltetrahydrofolate + N1-(5-Phospho-D-ribosyl)glycinamide => N2-Formyl-N1-(5-phospho-D-ribosyl)glycinamide + H+ + 5,6,7,8-Tetrahydrofolate in the cytosol. phosphoribosylglycinamide formyltransferase, irreversible (EC 2.1.2.2), encoded by 1105118.3.37_3.peg.
- ATP + N2-Formyl-N1-(5-phospho-D-ribosyl)glycinamide + L-glutamine + H2O => ADP + 2-(Formamido)-N1-(5-phospho-D-ribosyl)acetamidine + L-glutamate + H+ + phosphate in the cytosol. Phosphoribosylformylglycinamidine Synthase (EC 6.3.5.3), encoded by 1105118.3.34_5_6.peg or 1105118.3.34_5_6.peg.
- ATP + 2-(Formamido)-N1-(5-phospho-D-ribosyl)acetamidine => ADP + 5-amino-1-(5-phospho-D-ribosyl)imidazole + 2 H+ + phosphate in the cytosol. phosphoribosylaminoimidazole synthase (EC 6.3.3.1), encoded by 1105118.3.36_8.peg.
- 5-amino-1-(5-phospho-D-ribosyl)imidazole + ATP + Bicarbonate => 5-amino-1-(5-phospho-D-ribosyl)imidazole-4-carboxylate + ADP + H+ + phosphate in the cytosol. Phosphoribosylaminoimidazole carboxylase (EC 4.1.1.21), encoded by 1105118.3.42_9.peg.
- 5-amino-1-(5-phospho-D-ribosyl)imidazole-4-carboxylate + L-aspartate + ATP => (S)-2-[5-Amino-1-(5-phospho-D-ribosyl)imidazole-4-carboxamido]succinate + ADP + H+ + phosphate in the cytosol. phosphoribosylaminoimidazolesuccinocarboxamide synthase (EC 6.3.2.6), encoded by 1105118.3.33_10.peg.